Nicotinate and nicotinamide metabolism in Francisella tularensis subsp. tularensis (strain WY96-3418)
Subsystem of Path2Models BMID000000140585, a genome-scale metabolic model of Francisella tularensis subsp. tularensis (strain WY96-3418). It holds 13 reactions and 8 genes.
The model assigns no subsystems; reactions are grouped by the KEGG pathway of their KEGG reaction, so a group may be only a fragment of its pathway. Arrows are two-way because the pipeline did not curate directions.

reaction | equation | compartment | EC | gene rule | PMID
MNXR55085_i: L-aspartate:oxygen oxidoreductase | H(+) + hydrogen peroxide + Iminoaspartate <-> dioxygen + L-aspartate(1-) | intracellular | 1.4.3.16 | FTW_0631 | -
MNXR60407_i: L-aspartate:NADP+ oxidoreductase (deaminating) | H(+) + H(+) + Iminoaspartate + NADPH <-> L-aspartate(1-) + NADP(+) | intracellular | 1.4.1.21 | FTW_0631 | -
MNXR55081_i: L-aspartate:NAD+ oxidoreductase (deaminating) | H(+) + H(+) + NADH(2-) + Iminoaspartate <-> L-aspartate(1-) + NAD(+) | intracellular | 1.4.1.21 | FTW_0631 | -
MNXR3769_i: deamido-NAD+:ammonia ligase (AMP-forming) | H(+) + diphosphate(3-) + AMP + NAD(+) <-> NH4(+) + ATP + deamido-NAD(2-) | intracellular | 6.3.1.5, 6.3.5.1 | FTW_0685 | -
MNXR3836_i: ATP:nicotinamide-nucleotide adenylyltransferase | H(+) + nicotinate beta-D-ribonucleotide + ATP <-> diphosphate(3-) + deamido-NAD(2-) | intracellular | 2.7.7.1, 2.7.7.18 | FTW_1688 | -
MNXR33034_i: Deamido-NAD+:L-glutamine amido-ligase (AMP-forming) | H2O + ATP + deamido-NAD(2-) + L-glutamine zwitterion <-> H(+) + diphosphate(3-) + AMP + NAD(+) + L-glutamate | intracellular | 6.3.1.5, 6.3.5.1 | FTW_0685 | -
MNXR3827_i: ATP:nicotinamide-nucleotide adenylyltransferase | H(+) + ATP + beta-nicotinamide D-ribonucleotide <-> diphosphate(3-) + NAD(+) | intracellular | 2.7.7.1, 2.7.7.18 | FTW_1688 | -
MNXR3759_i: ATP:NAD+ 2'-phosphotransferase | H(+) + NADP(+) + ADP <-> ATP + NAD(+) | intracellular | 2.7.1.23 | FTW_0434 or FTW_1044 | -
MNXR3771_i: NADPH:NAD+ oxidoreductase | NADPH + NAD(+) <-> NADH(2-) + NADP(+) | intracellular | 1.6.1.1, 1.6.1.2 | FTW_1044 or FTW_0434 | -
MNXR55770_i: Nicotinate-nucleotide:pyrophosphate phosphoribosyltransferase (carboxylating) | 2 H(+) + 5-phosphoribosyl diphosphate + quinolinate(2-) <-> diphosphate(3-) + CO(2) + nicotinate beta-D-ribonucleotide | intracellular | 2.4.2.19 | FTW_0630 | -
MNXR55871_i: glycerone phosphate:iminosuccinate alkyltransferase (cyclizing) | Iminoaspartate + glycerone phosphate <-> 2 H2O + quinolinate(2-) + phosphate | intracellular | 2.5.1.72 | FTW_0629 | -
MNXR3856_i: Nicotinate D-ribonucleoside:orthophosphate ribosyltransferase | H(+) + nicotinate + alpha-D-ribose 1-phosphate(2-) <-> beta-D-ribosylnicotinate + phosphate | intracellular | 2.4.2.1 | FTW_1473 | -
MNXR4360_i: N-Ribosylnicotinamide:orthophosphate ribosyltransferase | H(+) + nicotinamide + alpha-D-ribose 1-phosphate(2-) <-> beta-nicotinamide D-riboside + phosphate | intracellular | 2.4.2.1 | FTW_1473 | -